A KEGG organism pathway
Organism: Staphylococcus xylosus C2a (Prokaryotes > Bacteria > Bacilli > Staphylococcus)
Projected from a reference pathway through KEGG orthologs, so not all of it need apply to this organism.

Reaction sequence 1:
(1) Nitrate <=> Nitrite. Nitrite + Acceptor + H2O <=> Nitrate + Reduced acceptor (R00798, EC 1.7.99.-). Catalysed by nitrate reductase / nitrite oxidoreductase, alpha subunit: narG (SXYL_00539); nitrate reductase / nitrite oxidoreductase, beta subunit: narH (SXYL_00540); nitrate reductase gamma subunit: narI (SXYL_00542).
(2) Nitrite => Ammonia. Ammonia + 3 NAD+ + 2 H2O <=> Nitrite + 3 NADH + 3 H+ (R00787, EC 1.7.1.4). Catalysed by nitrite reductase [NAD(P)H] small subunit: nirD (SXYL_00535); nitrite reductase [NAD(P)H] large subunit: nirB (SXYL_00534). Alternatively: Ammonia + 3 NADP+ + 2 H2O <=> Nitrite + 3 NADPH + 3 H+ (R00789, EC 1.7.1.4). Catalysed by nitrite reductase [NAD(P)H] small subunit: nirD; nitrite reductase [NAD(P)H] large subunit: nirB.

Further reactions:
* Nitrate => Nitrite. Nitrate + Hydroquinone <=> Nitrite + Quinone + H2O (R09497, EC 1.7.5.1). Catalysed by nitrate reductase / nitrite oxidoreductase, alpha subunit: narG; nitrate reductase / nitrite oxidoreductase, beta subunit: narH; nitrate reductase gamma subunit: narI.
* Carbamoyl phosphate => Carbamate. ATP + Carbamate <=> ADP + Carbamoyl phosphate (R01395, EC 2.7.2.2). Catalysed by carbamate kinase: arcC (SXYL_02488).
* Ammonia => L-Glutamine. ATP + L-Glutamate + Ammonia <=> ADP + Orthophosphate + L-Glutamine (R00253, EC 6.3.1.2). Catalysed by glutamine synthetase: glnA (SXYL_01568), SXYL_00107.
* L-Glutamate <=> Ammonia. L-Glutamate + NAD+ + H2O <=> 2-Oxoglutarate + Ammonia + NADH + H+ (R00243, EC 1.4.1.2). Catalysed by glutamate dehydrogenase: SXYL_01964, SXYL_02326.
* L-Glutamate <=> Ammonia. L-Glutamate + NADP+ + H2O <=> 2-Oxoglutarate + Ammonia + NADPH + H+ (R00248, EC 1.4.1.13). Catalysed by glutamate synthase (NADPH) large chain: gltB (SXYL_02460); glutamate synthase (NADPH) small chain: gltD (SXYL_02459).
* L-Glutamine => L-Glutamate. 2 L-Glutamate + NADP+ <=> L-Glutamine + 2-Oxoglutarate + NADPH + H+ (R00114, EC 1.4.1.13). Catalysed by glutamate synthase (NADPH) large chain: gltB; glutamate synthase (NADPH) small chain: gltD.
* 2-Nitropropane => Nitrite. Ethylnitronate + Oxygen + Reduced FMN <=> Acetaldehyde + Nitrite + FMN + H2O (R00025, EC 1.13.12.16). Catalysed by nitronate monooxygenase: SXYL_02001.

Name of this pathway: Nitrogen metabolism - Staphylococcus xylosus C2a
KEGG pathway sxo00910
Class: Metabolism > Energy metabolism

The biological process of the nitrogen cycle is a complex interplay among different microorganisms catalyzing different reactions, where nitrogen is found in various oxidation states ranging from +5 in nitrate to -3 in ammonia. The core nitrogen cycle involves four reduction pathways and two oxidation pathways. Nitrogen fixation is the process of reducing atmospheric molecular nitrogen to ammonia, a biologically useful reduced form incorporated into amino acids and other vital compounds. The ability of fixing atmospheric nitrogen by the nitrogenase enzyme complex is present in restricted prokaryotes (diazotrophs). The other reduction pathways are assimilatory nitrate reduction and dissimilatory nitrate reduction both for conversion to ammonia, and denitrification. Denitrification is a respiration in which nitrate or nitrite is reduced as a terminal electron acceptor under low oxygen or anoxic conditions, producing gaseous nitrogen compounds (N2, NO and N2O) to the atmosphere. The two oxidation pathways are nitrification and anaerobic ammonium oxidation (anammox). Nitrification is the oxidation of ammonia (NH3) with oxygen into nitrite followed by the oxidation of nitrite into nitrate. The first step is performed by ammonia-oxidizing microorganisms (e.g., Nitrosomonas and Nitrosococcus) and the second step by nitrite-oxidizing microorganisms (e.g., Nitrobacter). Anammox is a biochemical process of oxidizing ammonium (NH4+) into dinitrogen gas (N2) using nitrite as an electron acceptor. It occurs in the anammoxosome, a membrane bound compartment inside the cytoplasm, of anammox bacteria (e.g., Planctomycetes).
